One subsystem of CFT073 (PaulineGHG/aucomana), a genome-scale metabolic model of an organism or community that the file does not name: 5 reactions and 5 genes.

1. Arginine N-succinyltransferase
   L-arginine + succinyl-CoA → H+ + N2-succinyl-L-arginine + CoA  (cytosol)
   Genes: c2147

2. Succinylarginine dihydrolase
   2 H+ + N2-succinyl-L-arginine + 2 H2O → CO2 + 2 ammonium + N2-succinyl-L-ornithine  (cytosol)
   Genes: c2145

3. Succinylornithine transaminase
   N2-succinyl-L-ornithine + 2-oxoglutarate ⇌ L-glutamate + N2-succinyl-L-glutamate 5-semialdehyde  (cytosol)
   Genes: c2148

4. Succinylglutamic semialdehyde dehydrogenase
   N2-succinyl-L-glutamate 5-semialdehyde + NAD+ + H2O → N2-succinylglutamate + NADH + 2 H+  (cytosol)
   Genes: c2146

5. Succinylglutamate desuccinylase
   N2-succinylglutamate + H2O → L-glutamate + succinate  (cytosol)
   Genes: c2144

Genes: c2147, c2145, c2146, c2144, c2148

Subsystem: L-arginine degradation II (AST pathway)